Clostridium difficile 630 (csbl/Jenior_CdifficileGENRE_2021): Tyrosine metabolism
Organism: Clostridioides difficile 630
3 reactions and 5 genes.
The model file names no subsystems; reactions are grouped by the subsystem or pathway that their identifiers have in BiGG, VMH, KEGG or MetaCyc, so a group may be only a fragment of its pathway.

1. S-Adenosyl-L-methionine:tyramine N-methyltransferase, EC 2.1.1.27
   S-Adenosyl-L-methionine + Tyramine <=> S-Adenosyl-homocysteine + H+ + N-Methyltyramine  (cytosol)
   Genes: 272563.8.peg.3591

2. 3,4-Dihydroxyphenylethyleneglycol:NAD+ oxidoreductase, EC 1.1.1.1
   NAD + 3,4-Dihydroxyphenylethyleneglycol <=> NADH + H+ + 3,4-Dihydroxymandelaldehyde  (cytosol)
   Genes: 272563.8.peg.3111 or 272563.8.peg.3150 or 272563.8.peg.3249 or 272563.8.peg.354

3. L-tyrosine ammonia-lyase (trans-p-hydroxycinnamate-forming), EC 4.3.1.23, 4.3.1.25
   L-Tyrosine <=> NH3 + 4-Coumarate  (cytosol)